P2_C2 (Mvgnu/glyclact): Anaplerotic Reactions
Organism: an organism or community that the file does not name
7 reactions and 7 genes.
The model file names no subsystems; reactions are grouped by the subsystem or pathway that their identifiers have in BiGG, VMH, KEGG or MetaCyc, so a group may be only a fragment of its pathway.

- Isocitrate -> Glyoxylate + Succinate in the cytosol. Isocitrate lyase (EC 4.1.3.1), encoded by IIHBOHIA_01048.
- Acetyl-CoA + Glyoxylate + H2O -> CoA + H+ + L-Malate in the cytosol. Malate synthase (EC 2.3.3.9), encoded by IIHBOHIA_01047.
- L-Malate + NADP+ -> CO2 + NADPH + Pyruvate in the cytosol. Malic enzyme (NADP) (EC 1.1.1.40), encoded by IIHBOHIA_02003.
- H2O + Diphosphate -> H+ + 2 Phosphate in the cytosol. Inorganic diphosphatase (EC 3.6.1.1), encoded by IIHBOHIA_00165 or IIHBOHIA_00485.
- H2O + Inorganic triphosphate -> H+ + Phosphate + Diphosphate in the cytosol. Inorganic triphosphatase (EC 3.6.1.25), encoded by IIHBOHIA_00165.
- CO2 + H2O + Phosphoenolpyruvate -> H+ + Oxaloacetate + Phosphate in the cytosol. Phosphoenolpyruvate carboxylase (EC 4.1.1.31), encoded by IIHBOHIA_04079.
- ATP + Oxaloacetate -> ADP + CO2 + Phosphoenolpyruvate in the cytosol. Phosphoenolpyruvate carboxykinase (EC 4.1.1.49), encoded by IIHBOHIA_01811.